A KEGG organism pathway
Organism: Pseudomonas aeruginosa NCGM 1900 (Prokaryotes > Bacteria > other Gammaproteobacteria > Pseudomonas)
Derived from the reference map by orthology, which does not show that the pathway is active here.

## Reaction sequence 1
(1) Acetyl-CoA <=> Acetyl phosphate. Acetyl-CoA + Orthophosphate <=> CoA + Acetyl phosphate (R00230, EC 2.3.1.8). Catalysed by phosphate acetyltransferase: pta (NCGM1900_1892).
(2) Acetyl phosphate <=> Acetate. ATP + Acetate <=> ADP + Acetyl phosphate (R00315, EC 2.7.2.1). Catalysed by acetate kinase: ackA (NCGM1900_1891).

## Further reactions
* L-Glutamate => 2-Oxoglutarate. L-Glutamate + NAD+ + H2O <=> 2-Oxoglutarate + Ammonia + NADH + H+ (R00243, EC 1.4.1.2). Catalysed by glutamate dehydrogenase: gdhB (NCGM1900_3236).
* Taurine => 5-L-Glutamyl-taurine. (5-L-Glutamyl)-peptide + Taurine <=> Peptide + 5-L-Glutamyl-taurine (R01687, EC 2.3.2.2). Catalysed by gamma-glutamyltranspeptidase / glutathione hydrolase: NCGM1900_0157, NCGM1900_0365, ggt (NCGM1900_5233).
* Taurine => Aminoacetaldehyde + Sulfite. Taurine + 2-Oxoglutarate + Oxygen <=> Sulfite + Aminoacetaldehyde + Succinate + CO2 (R05320, EC 1.14.11.17). Catalysed by taurine dioxygenase: tauD (NCGM1900_1032).

The pathway described above: Taurine and hypotaurine metabolism - Pseudomonas aeruginosa NCGM 1900
KEGG pathway paeb00430
Class: Metabolism > Metabolism of other amino acids

## Modules complete in this genome
* Phosphate acetyltransferase-acetate kinase pathway, acetyl-CoA => acetate (M00579)
